One subsystem of 328812.0 (lanl/friendlyNets), a genome-scale metabolic model of Parabacteroides goldsteinii: 12 reactions and 10 genes.
The model file names no subsystems; reactions are grouped by the subsystem or pathway that their identifiers have in BiGG, VMH, KEGG or MetaCyc, so a group may be only a fragment of its pathway.

1. acetyl-CoA:3-methyl-2-oxobutanoate C-acetyltransferase (thioester-hydrolysing, carboxymethyl-forming), EC 2.3.3.13, 4.1.3.12
   H2O + Acetyl-CoA + 3-Methyl-2-oxobutanoate → 2-Isopropylmalate + CoA + H+  (cytosol)
   Genes: UBD72750.1

2. 2-Isopropylmalate hydro-lyase, EC 4.2.1.33
   2-Isopropylmalate ⇌ H2O + 2-Isopropylmaleate  (cytosol)
   Genes: UBD72748.1 or (UBD72748.1 and UBD72749.1) or UBD72749.1

3. 3-Isopropylmalate hydro-lyase, EC 4.2.1.33
   3-Isopropylmalate ⇌ 2-Isopropylmaleate + H2O  (cytosol)
   Genes: UBD72748.1 or (UBD72748.1 and UBD72749.1) or UBD72749.1

4. (R)-2,3-Dihydroxy-3-methylpentanoate:NADP+ oxidoreductase (isomerizing), EC 1.1.1.86
   2,3-Dihydroxy-3-methylvalerate + NADP ⇌ (R)-3-Hydroxy-3-methyl-2-oxopentanoate + NADPH + H+  (cytosol)
   Genes: UBD72756.1

5. 3-Isopropylmalate:NAD+ oxidoreductase, EC 1.1.1.85
   NAD + 3-Isopropylmalate ⇌ 2-isopropyl-3-oxosuccinate + NADH + H+  (cytosol)
   Genes: UBD72745.1

6. 2-Oxo-4-methyl-3-carboxypentanoate decarboxylation
   H+ + 2-isopropyl-3-oxosuccinate → CO2 + 4MOP  (cytosol)

7. (R)-2,3-Dihydroxy-3-methylpentanoate hydro-lyase, EC 4.2.1.9
   2,3-Dihydroxy-3-methylvalerate → H2O + 3MOP  (cytosol)
   Genes: UBD77761.1 or UBD75799.1

8. (2R,3S)-3-methylmalate:NAD+ oxidoreductase, EC 1.1.1.85
   NADH + CO2 + 2-Oxobutyrate ⇌ D-erythro-3-Methylmalate + NAD  (cytosol)
   Genes: UBD72745.1

9. (R)-2,3-Dihydroxy-3-methylbutanoate:NADP+ oxidoreductase (isomerizing), EC 1.1.1.86
   NADP + 2,3-Dihydroxy-isovalerate ⇌ 2-Oxo-3-hydroxyisovalerate + NADPH + H+  (cytosol)
   Genes: UBD72756.1

10. rxn05109, EC 2.3.1.182
   H2O + Pyruvate + Acetyl-CoA → D-Citramalate + CoA + H+  (cytosol)
   Genes: UBD72747.1

11. pyruvate:2-oxobutanoate acetaldehydetransferase (decarboxylating), EC 2.2.1.6
   Pyruvate + H+ + 2-Oxobutyrate → 2-Aceto-2-hydroxybutanoate + CO2  (cytosol)
   Genes: UBD72758.1 or UBD72759.1

12. (S)-2-Aceto-2-hydroxybutanoate:NADP+ oxidoreductase (isomerizing), EC 1.1.1.86, 5.4.99.3
   2-Aceto-2-hydroxybutanoate → (R)-3-Hydroxy-3-methyl-2-oxopentanoate  (cytosol)

Subsystem: Valine, leucine and isoleucine biosynthesis